Cardiolipin Biosynthesis CL(12:0/a-13:0/16:0/a-25:0) (SMP0618554)

Organism: Rattus norvegicus
Category: Metabolite Pathway / Metabolic
Propagated by homology from SMP0191719

Description
Cardiolipin (CL) is an important component of the inner mitochondrial membrane where it constitutes about 20% of the total lipid composition. It is essential for the optimal function of numerous enzymes that are involved in mitochondrial energy metabolism (Wikipedia). Cardiolipin biosynthesis occurs mainly in the mitochondria, but there also exists an alternative synthesis route for CDP-diacylglycerol that takes place in the endoplasmic reticulum. This second route may supplement this pathway. All membrane-localized enzymes are coloured dark green in the image. First, dihydroxyacetone phosphate (or glycerone phosphate) from glycolysis is used by the cytosolic enzyme glycerol-3-phosphate dehydrogenase [NAD(+)] to synthesize sn-glycerol 3-phosphate. Second, the mitochondrial outer membrane enzyme glycerol-3-phosphate acyltransferase esterifies an acyl-group to the sn-1 position of sn-glycerol 3-phosphate to form 1-acyl-sn-glycerol 3-phosphate (lysophosphatidic acid or LPA). Third, the enzyme 1-acyl-sn-glycerol-3-phosphate acyltransferase converts LPA into phosphatidic acid (PA or 1,2-diacyl-sn-glycerol 3-phosphate) by esterifying an acyl-group to the sn-2 position of the glycerol backbone. PA is then transferred to the inner mitochondrial membrane to continue cardiolipin synthesis. Fourth, magnesium-dependent phosphatidate cytidylyltransferase catalyzes the conversion of PA into CDP-diacylglycerol. Fifth, CDP-diacylglycerol--glycerol-3-phosphate 3-phosphatidyltransferase synthesizes phosphatidylglycerophosphate (PGP). Sixth, phosphatidylglycerophosphatase and protein-tyrosine phosphatase dephosphorylates PGP to form phosphatidylglycerol (PG). Last, cardiolipin synthase catalyzes the synthesis of cardiolipin by transferring a phosphatidyl group from a second CDP-diacylglycerol to PG. It requires a divalent metal cation cofactor.

References
PMID 15057822, PMID 22673903, PMID 15489334, PMID 15632090